L-arginine degradation I (arginase pathway) in an organism or community that the file does not name
Subsystem of GCA_000020225.1 (dienerlab/2026_strain_course), a genome-scale metabolic model of an organism or community that the file does not name. It holds 6 reactions and 1 gene.

1. L-Glutamate 5-semialdehyde:NAD+ oxidoreductase (rxn00183_c0), EC 1.2.1.88
   H2O + NAD + L-Glutamate5-semialdehyde → 2 H+ + NADH + L-Glutamate  (cytosol)
   Genes: CP001071_1_2076
   KEGG R00245; MetaNetX MNXR103352

2. (S)-1-pyrroline-5-carboxylate:NAD+ oxidoreductase (rxn00503_c0), EC 1.2.1.88
   2 H2O + NAD + 1-Pyrroline-5-carboxylate → H+ + NADH + L-Glutamate  (cytosol)
   Genes: CP001071_1_2076
   KEGG R00707; MetaNetX MNXR102301

3. (S)-1-pyrroline-5-carboxylate:NADP+ oxidoreductase (rxn00504_c0), EC 1.2.1.88
   2 H2O + NADP + 1-Pyrroline-5-carboxylate → H+ + NADPH + L-Glutamate  (cytosol)
   Genes: CP001071_1_2076
   KEGG R00708; MetaNetX MNXR106651

4. L-1-Pyrroline-3-hydroxy-5-carboxylate:NAD+ oxidoreductase (rxn03071_c0), EC 1.2.1.88
   2 H2O + NAD + 3-Hydroxy-L-1-pyrroline-5-carboxylate ⇌ H+ + NADH + 4-Hydroxy-L-glutamate  (cytosol)
   Genes: CP001071_1_2076

5. L-1-Pyrroline-3-hydroxy-5-carboxylate:NADP+ oxidoreductase (rxn03072_c0), EC 1.2.1.88
   2 H2O + NADP + 3-Hydroxy-L-1-pyrroline-5-carboxylate ⇌ H+ + NADPH + 4-Hydroxy-L-glutamate  (cytosol)
   Genes: CP001071_1_2076

6. L-erythro-4-Hydroxyglutamate:NAD+ oxidoreductase (rxn03424_c0), EC 1.2.1.88
   2 H+ + NADH + 4-Hydroxy-L-glutamate ⇌ H2O + NAD + L-4-Hydroxyglutamatesemialdehyde  (cytosol)
   Genes: CP001071_1_2076